AGORA2 Staphylococcus aureus M1565: genome-scale metabolic model of Staphylococcus aureus M1565 (version 2.01)
AGORA2 reconstructs the metabolism of human-associated microbes: drafts from KBase/ModelSEED refined with the DEMETER pipeline (Heinken et al. 2023, PMID 36658342).

The model has 1407 reactions, 1171 metabolites and 826 genes. Metabolites by compartment: cytosol 1005, extracellular space 166.

Subsystems (reactions, genes):
- Transport, extracellular: 190, 148
- Exchange/demand reaction: 183, 112
- Glycerophospholipid metabolism: 160, 22
- Fatty acid synthesis: 124, 11
- Cell wall biosynthesis: 74, 33
- Nucleotide interconversion: 67, 30
- Valine, leucine, and isoleucine metabolism: 33, 26
- Glycolysis/gluconeogenesis: 33, 33
- Ubiquinone and other terpenoid-quinone biosynthesis: 24, 12
- Arginine and proline metabolism: 24, 25
- Folate metabolism: 24, 18
- Pyrimidine synthesis: 23, 14
- Pyruvate metabolism: 22, 26
- Glycine, serine, alanine, and threonine metabolism: 22, 23
- Citric acid cycle: 21, 21
- Pentose phosphate pathway: 20, 18
- Methionine and cysteine metabolism: 19, 20
- Peptide metabolism: 18, 3
- Histidine metabolism: 17, 16
- Vitamin B2 metabolism: 14, 13
- Aminosugar metabolism: 13, 16
- Reactions with no subsystem: 13, 19
- Thiamine metabolism: 12, 9
- Vitamin B12 metabolism: 11, 3
- CoA synthesis: 11, 10
- Purine synthesis: 11, 12
- Phenylalanine metabolism: 11, 11
- Purine catabolism: 10, 9
- Heme synthesis: 10, 10
- Pyrimidine catabolism: 10, 4
- NAD metabolism: 10, 8
- Galactose metabolism: 9, 6
- Tryptophan metabolism: 9, 14
- Fatty acid oxidation: 9, 8
- Lysine metabolism: 8, 8
- Alanine and aspartate metabolism: 8, 8
- Terpenoid backbone biosynthesis: 8, 5
- Drug metabolism: 7, 4
- Glutamate metabolism: 7, 8
- Glyoxylate and dicarboxylate metabolism: 7, 9
- Glutathione metabolism: 6, 4
- Urea cycle: 6, 7
- Cholesterol metabolism: 6, 5
- Fructose and mannose metabolism: 6, 6
- Propanoate metabolism: 5, 7
- Butanoate metabolism: 5, 5
- Squalene and cholesterol synthesis: 5, 5
- Starch and sucrose metabolism: 5, 3
- Unassigned: 5, 4
- Beta-alanine metabolism: 4, 3
- Nucleotide salvage pathway: 4, 4
- Biotin metabolism: 4, 5
- Pentose and glucuronate interconversions: 3, 3
- Tetrahydrobiopterin metabolism: 3, 2
- Naphthalene degradation: 3, 1
- Inositol phosphate metabolism: 3, 1
- Tyrosine metabolism: 3, 4
- ROS detoxification: 3, 8
- Polycyclic aromatic hydrocarbon degradation: 2, 1
- Vitamin B6 metabolism: 2, 3
- Aminobenzoate degradation: 2, 2
- Methane metabolism: 2, 2
- Oxidative phosphorylation: 2, 5
- tRNA Charging: 2, 2
- Nitrogen metabolism: 2, 1
- Sulfur metabolism: 2, 4
- Benzoate degradation: 1, 1
- Miscellaneous: 1, 0
- Selenoamino acid metabolism: 1, 1
- Biosynthesis of siderophore group nonribosomal peptides: 1, 1
- Lipoate metabolism: 1, 2
- Others: 1, 1